Pathway: Fatty acid biosynthesis - Pseudomonas putida W619
KEGG pathway ppw00061
Organism: Pseudomonas putida W619 (Prokaryotes > Bacteria > other Gammaproteobacteria > Pseudomonas)
Projected from a reference pathway through KEGG orthologs, so not all of it need apply to this organism.
Class: Metabolism > Lipid metabolism

Fatty acid biosynthesis, elongation (module M00083, complete in this genome)
(1) Acetyl-[acyl-carrier protein] + Malonyl-[acyl-carrier protein] => Acetoacetyl-[acp]. Acetyl-[acyl-carrier protein] + Malonyl-[acyl-carrier protein] <=> Acetoacetyl-[acp] + CO2 + Acyl-carrier protein (R04355, EC 2.3.1.179, 2.3.1.41). Catalysed by 3-oxoacyl-[acyl-carrier-protein] synthase I: PputW619_3498; 3-oxoacyl-[acyl-carrier-protein] synthase II: PputW619_1527.
(2) Acetoacetyl-[acp] <=> (3R)-3-Hydroxybutanoyl-[acyl-carrier protein]. (3R)-3-Hydroxybutanoyl-[acyl-carrier protein] + NADP+ <=> Acetoacetyl-[acp] + NADPH + H+ (R04533, EC 1.1.1.100). Catalysed by 3-oxoacyl-[acyl-carrier protein] reductase: PputW619_1463, PputW619_1525, PputW619_1689, PputW619_4583.
(3) (3R)-3-Hydroxybutanoyl-[acyl-carrier protein] <=> But-2-enoyl-[acyl-carrier protein]. (3R)-3-Hydroxybutanoyl-[acyl-carrier protein] <=> But-2-enoyl-[acyl-carrier protein] + H2O (R04428, EC 4.2.1.59). Catalysed by 3-hydroxyacyl-[acyl-carrier protein] dehydratase / trans-2-decenoyl-[acyl-carrier protein] isomerase: PputW619_3497; 3-hydroxyacyl-[acyl-carrier-protein] dehydratase: PputW619_4071.
(4) But-2-enoyl-[acyl-carrier protein] <=> Butyryl-[acp]. Butyryl-[acp] + NAD+ <=> But-2-enoyl-[acyl-carrier protein] + NADH + H+ (R04429, EC 1.3.1.9). Catalysed by enoyl-[acyl-carrier protein] reductase / trans-2-enoyl-CoA reductase (NAD+): PputW619_0804.
(5) Butyryl-[acp] + Malonyl-[acyl-carrier protein] => 3-Oxohexanoyl-[acp]. Butyryl-[acp] + Malonyl-[acyl-carrier protein] <=> 3-Oxohexanoyl-[acp] + CO2 + Acyl-carrier protein (R04952, EC 2.3.1.179, 2.3.1.41). Catalysed by 3-oxoacyl-[acyl-carrier-protein] synthase I: PputW619_3498; 3-oxoacyl-[acyl-carrier-protein] synthase II: PputW619_1527.
(6) 3-Oxohexanoyl-[acp] <=> (3R)-3-Hydroxyhexanoyl-[acyl-carrier protein]. (3R)-3-Hydroxyhexanoyl-[acyl-carrier protein] + NADP+ <=> 3-Oxohexanoyl-[acp] + NADPH + H+ (R04953, EC 1.1.1.100). Catalysed by 3-oxoacyl-[acyl-carrier protein] reductase: PputW619_1463, PputW619_1525, PputW619_1689, PputW619_4583.
(7) (3R)-3-Hydroxyhexanoyl-[acyl-carrier protein] <=> trans-Hex-2-enoyl-[acp]. (3R)-3-Hydroxyhexanoyl-[acyl-carrier protein] <=> trans-Hex-2-enoyl-[acp] + H2O (R04954, EC 4.2.1.59). Catalysed by 3-hydroxyacyl-[acyl-carrier protein] dehydratase / trans-2-decenoyl-[acyl-carrier protein] isomerase: PputW619_3497; 3-hydroxyacyl-[acyl-carrier-protein] dehydratase: PputW619_4071.
(8) trans-Hex-2-enoyl-[acp] <=> Hexanoyl-[acp]. Hexanoyl-[acp] + NAD+ <=> trans-Hex-2-enoyl-[acp] + NADH + H+ (R04955, EC 1.3.1.9). Catalysed by enoyl-[acyl-carrier protein] reductase / trans-2-enoyl-CoA reductase (NAD+): PputW619_0804.
(9) Hexanoyl-[acp] + Malonyl-[acyl-carrier protein] => 3-Oxooctanoyl-[acp]. Hexanoyl-[acp] + Malonyl-[acyl-carrier protein] <=> 3-Oxooctanoyl-[acp] + CO2 + Acyl-carrier protein (R04957, EC 2.3.1.179, 2.3.1.41). Catalysed by 3-oxoacyl-[acyl-carrier-protein] synthase I: PputW619_3498; 3-oxoacyl-[acyl-carrier-protein] synthase II: PputW619_1527.
(10) 3-Oxooctanoyl-[acp] <=> (3R)-3-Hydroxyoctanoyl-[acyl-carrier protein]. (3R)-3-Hydroxyoctanoyl-[acyl-carrier protein] + NADP+ <=> 3-Oxooctanoyl-[acp] + NADPH + H+ (R04536, EC 1.1.1.100). Catalysed by 3-oxoacyl-[acyl-carrier protein] reductase: PputW619_1463, PputW619_1525, PputW619_1689, PputW619_4583.
(11) (3R)-3-Hydroxyoctanoyl-[acyl-carrier protein] <=> trans-Oct-2-enoyl-[acp]. (3R)-3-Hydroxyoctanoyl-[acyl-carrier protein] <=> trans-Oct-2-enoyl-[acp] + H2O (R04537, EC 4.2.1.59). Catalysed by 3-hydroxyacyl-[acyl-carrier protein] dehydratase / trans-2-decenoyl-[acyl-carrier protein] isomerase: PputW619_3497; 3-hydroxyacyl-[acyl-carrier-protein] dehydratase: PputW619_4071.
(12) trans-Oct-2-enoyl-[acp] <=> Octanoyl-[acp]. Octanoyl-[acp] + NAD+ <=> trans-Oct-2-enoyl-[acp] + NADH + H+ (R04958, EC 1.3.1.9). Catalysed by enoyl-[acyl-carrier protein] reductase / trans-2-enoyl-CoA reductase (NAD+): PputW619_0804.
(13) Octanoyl-[acp] + Malonyl-[acyl-carrier protein] => 3-Oxodecanoyl-[acp]. Octanoyl-[acp] + Malonyl-[acyl-carrier protein] <=> 3-Oxodecanoyl-[acp] + CO2 + Acyl-carrier protein (R04960, EC 2.3.1.179, 2.3.1.41). Catalysed by 3-oxoacyl-[acyl-carrier-protein] synthase I: PputW619_3498; 3-oxoacyl-[acyl-carrier-protein] synthase II: PputW619_1527.
(14) 3-Oxodecanoyl-[acp] <=> (3R)-3-Hydroxydecanoyl-[acyl-carrier protein]. (3R)-3-Hydroxydecanoyl-[acyl-carrier protein] + NADP+ <=> 3-Oxodecanoyl-[acp] + NADPH (R04534, EC 1.1.1.100). Catalysed by 3-oxoacyl-[acyl-carrier protein] reductase: PputW619_1463, PputW619_1525, PputW619_1689, PputW619_4583.
(15) (3R)-3-Hydroxydecanoyl-[acyl-carrier protein] <=> trans-Dec-2-enoyl-[acp]. (3R)-3-Hydroxydecanoyl-[acyl-carrier protein] <=> trans-Dec-2-enoyl-[acp] + H2O (R04535, EC 4.2.1.59). Catalysed by 3-hydroxyacyl-[acyl-carrier protein] dehydratase / trans-2-decenoyl-[acyl-carrier protein] isomerase: PputW619_3497; 3-hydroxyacyl-[acyl-carrier-protein] dehydratase: PputW619_4071.
(16) trans-Dec-2-enoyl-[acp] <=> Decanoyl-[acp]. Decanoyl-[acp] + NAD+ <=> trans-Dec-2-enoyl-[acp] + NADH + H+ (R04961, EC 1.3.1.9). Catalysed by enoyl-[acyl-carrier protein] reductase / trans-2-enoyl-CoA reductase (NAD+): PputW619_0804.
(17) Decanoyl-[acp] + Malonyl-[acyl-carrier protein] => 3-Oxododecanoyl-[acp]. Decanoyl-[acp] + Malonyl-[acyl-carrier protein] <=> 3-Oxododecanoyl-[acp] + CO2 + Acyl-carrier protein (R04963, EC 2.3.1.179, 2.3.1.41). Catalysed by 3-oxoacyl-[acyl-carrier-protein] synthase I: PputW619_3498; 3-oxoacyl-[acyl-carrier-protein] synthase II: PputW619_1527.
(18) 3-Oxododecanoyl-[acp] <=> (3R)-3-Hydroxydodecanoyl-[acyl-carrier protein]. (3R)-3-Hydroxydodecanoyl-[acyl-carrier protein] + NADP+ <=> 3-Oxododecanoyl-[acp] + NADPH + H+ (R04964, EC 1.1.1.100). Catalysed by 3-oxoacyl-[acyl-carrier protein] reductase: PputW619_1463, PputW619_1525, PputW619_1689, PputW619_4583.
(19) (3R)-3-Hydroxydodecanoyl-[acyl-carrier protein] <=> trans-Dodec-2-enoyl-[acp]. (3R)-3-Hydroxydodecanoyl-[acyl-carrier protein] <=> trans-Dodec-2-enoyl-[acp] + H2O (R04965, EC 4.2.1.59). Catalysed by 3-hydroxyacyl-[acyl-carrier protein] dehydratase / trans-2-decenoyl-[acyl-carrier protein] isomerase: PputW619_3497; 3-hydroxyacyl-[acyl-carrier-protein] dehydratase: PputW619_4071.
(20) trans-Dodec-2-enoyl-[acp] <=> Dodecanoyl-[acyl-carrier protein]. Dodecanoyl-[acyl-carrier protein] + NAD+ <=> trans-Dodec-2-enoyl-[acp] + NADH + H+ (R04724, EC 1.3.1.9). Catalysed by enoyl-[acyl-carrier protein] reductase / trans-2-enoyl-CoA reductase (NAD+): PputW619_0804.
(21) Dodecanoyl-[acyl-carrier protein] + Malonyl-[acyl-carrier protein] => 3-Oxotetradecanoyl-[acp]. Dodecanoyl-[acyl-carrier protein] + Malonyl-[acyl-carrier protein] <=> 3-Oxotetradecanoyl-[acp] + CO2 + Acyl-carrier protein (R04726, EC 2.3.1.179, 2.3.1.41). Catalysed by 3-oxoacyl-[acyl-carrier-protein] synthase I: PputW619_3498; 3-oxoacyl-[acyl-carrier-protein] synthase II: PputW619_1527.
(22) 3-Oxotetradecanoyl-[acp] <=> (3R)-3-Hydroxytetradecanoyl-[acyl-carrier protein]. (3R)-3-Hydroxytetradecanoyl-[acyl-carrier protein] + NADP+ <=> 3-Oxotetradecanoyl-[acp] + NADPH + H+ (R04566, EC 1.1.1.100). Catalysed by 3-oxoacyl-[acyl-carrier protein] reductase: PputW619_1463, PputW619_1525, PputW619_1689, PputW619_4583.
(23) (3R)-3-Hydroxytetradecanoyl-[acyl-carrier protein] <=> trans-Tetradec-2-enoyl-[acp]. (3R)-3-Hydroxytetradecanoyl-[acyl-carrier protein] <=> trans-Tetradec-2-enoyl-[acp] + H2O (R04568, EC 4.2.1.59). Catalysed by 3-hydroxyacyl-[acyl-carrier protein] dehydratase / trans-2-decenoyl-[acyl-carrier protein] isomerase: PputW619_3497; 3-hydroxyacyl-[acyl-carrier-protein] dehydratase: PputW619_4071.
(24) trans-Tetradec-2-enoyl-[acp] <=> Tetradecanoyl-[acp]. Tetradecanoyl-[acp] + NAD+ <=> trans-Tetradec-2-enoyl-[acp] + NADH + H+ (R04966, EC 1.3.1.9). Catalysed by enoyl-[acyl-carrier protein] reductase / trans-2-enoyl-CoA reductase (NAD+): PputW619_0804.
(25) Tetradecanoyl-[acp] + Malonyl-[acyl-carrier protein] => 3-Oxohexadecanoyl-[acp]. Tetradecanoyl-[acp] + Malonyl-[acyl-carrier protein] <=> 3-Oxohexadecanoyl-[acp] + CO2 + Acyl-carrier protein (R04968, EC 2.3.1.179, 2.3.1.41). Catalysed by 3-oxoacyl-[acyl-carrier-protein] synthase I: PputW619_3498; 3-oxoacyl-[acyl-carrier-protein] synthase II: PputW619_1527.
(26) 3-Oxohexadecanoyl-[acp] <=> (3R)-3-Hydroxypalmitoyl-[acyl-carrier protein]. (3R)-3-Hydroxypalmitoyl-[acyl-carrier protein] + NADP+ <=> 3-Oxohexadecanoyl-[acp] + NADPH + H+ (R04543, EC 1.1.1.100). Catalysed by 3-oxoacyl-[acyl-carrier protein] reductase: PputW619_1463, PputW619_1525, PputW619_1689, PputW619_4583.
(27) (3R)-3-Hydroxypalmitoyl-[acyl-carrier protein] <=> trans-Hexadec-2-enoyl-[acp]. (3R)-3-Hydroxypalmitoyl-[acyl-carrier protein] <=> trans-Hexadec-2-enoyl-[acp] + H2O (R04544, EC 4.2.1.59). Catalysed by 3-hydroxyacyl-[acyl-carrier protein] dehydratase / trans-2-decenoyl-[acyl-carrier protein] isomerase: PputW619_3497; 3-hydroxyacyl-[acyl-carrier-protein] dehydratase: PputW619_4071.
(28) trans-Hexadec-2-enoyl-[acp] <=> Hexadecanoyl-[acp]. Hexadecanoyl-[acp] + NAD+ <=> trans-Hexadec-2-enoyl-[acp] + NADH + H+ (R04969, EC 1.3.1.9). Catalysed by enoyl-[acyl-carrier protein] reductase / trans-2-enoyl-CoA reductase (NAD+): PputW619_0804.

Fatty acid biosynthesis, initiation (module M00082, complete in this genome)
(1) Acetyl-CoA <=> Malonyl-CoA. ATP + Acetyl-CoA + HCO3- <=> ADP + Orthophosphate + Malonyl-CoA (R00742, EC 6.4.1.2). Catalysed by acetyl-CoA carboxylase, biotin carboxylase subunit: PputW619_4607; acetyl-CoA carboxylase carboxyl transferase subunit alpha: PputW619_4066; acetyl-CoA carboxylase carboxyl transferase subunit beta: PputW619_1557; acetyl-CoA carboxylase biotin carboxyl carrier protein: PputW619_4606.
(2) Malonyl-CoA => Malonyl-[acyl-carrier protein]. Malonyl-CoA + Acyl-carrier protein <=> CoA + Malonyl-[acyl-carrier protein] (R01626, EC 2.3.1.39). Catalysed by [acyl-carrier-protein] S-malonyltransferase: PputW619_1524.
(3) From the substrate of step 1: Acetyl-CoA => Acetyl-[acyl-carrier protein]. Reaction R01624. No gene is listed for this step.
(4) Acetyl-[acyl-carrier protein] + Malonyl-[acyl-carrier protein] => Acetoacetyl-[acp]. Reaction R04355 (PputW619_3498, PputW619_1527), as in step 1 of module M00083.
  Alternative to steps 3-4: Acetyl-CoA + Malonyl-[acyl-carrier protein] => Acetoacetyl-[acp]. Acetyl-CoA + Malonyl-[acyl-carrier protein] <=> Acetoacetyl-[acp] + CoA + CO2 (R10707, EC 2.3.1.180). Catalysed by 3-oxoacyl-[acyl-carrier-protein] synthase III: PputW619_3706.

Further reactions
  Hexadecanoic acid => Palmitoyl-CoA. ATP + Hexadecanoic acid + CoA <=> AMP + Palmitoyl-CoA + Diphosphate (R01280, EC 6.2.1.3). Catalysed by long-chain-fatty-acid---CoA ligase: PputW619_3844, PputW619_3845, PputW619_4517.
  Acyl-[acyl-carrier protein] + Malonyl-[acyl-carrier protein] => 3-Oxoacyl-[acyl-carrier protein]. Acyl-[acyl-carrier protein] + Malonyl-[acyl-carrier protein] <=> 3-Oxoacyl-[acyl-carrier protein] + CO2 + Acyl-carrier protein (R02768, EC 2.3.1.179, 2.3.1.41). Catalysed by 3-oxoacyl-[acyl-carrier-protein] synthase I: PputW619_3498; 3-oxoacyl-[acyl-carrier-protein] synthase II: PputW619_1527.
  3-Oxoacyl-[acyl-carrier protein] <=> (3R)-3-Hydroxyacyl-[acyl-carrier protein]. (3R)-3-Hydroxyacyl-[acyl-carrier protein] + NADP+ <=> 3-Oxoacyl-[acyl-carrier protein] + NADPH + H+ (R02767, EC 1.1.1.100). Catalysed by 3-oxoacyl-[acyl-carrier protein] reductase: PputW619_1463, PputW619_1525, PputW619_1689, PputW619_4583.
  (3R)-3-Hydroxyacyl-[acyl-carrier protein] <=> trans-2,3-Dehydroacyl-[acyl-carrier protein]. (3R)-3-Hydroxyacyl-[acyl-carrier protein] <=> trans-2,3-Dehydroacyl-[acyl-carrier protein] + H2O (R10208, EC 4.2.1.59). Catalysed by 3-hydroxyacyl-[acyl-carrier protein] dehydratase / trans-2-decenoyl-[acyl-carrier protein] isomerase: PputW619_3497; 3-hydroxyacyl-[acyl-carrier-protein] dehydratase: PputW619_4071.
  trans-2,3-Dehydroacyl-[acyl-carrier protein] <=> Acyl-[acyl-carrier protein]. Acyl-[acyl-carrier protein] + NAD+ <=> trans-2,3-Dehydroacyl-[acyl-carrier protein] + NADH + H+ (R01403, EC 1.3.1.9). Catalysed by enoyl-[acyl-carrier protein] reductase / trans-2-enoyl-CoA reductase (NAD+): PputW619_0804.
  Hexadecanoyl-[acp] + Malonyl-[acyl-carrier protein] => 3-Oxostearoyl-[acp]. Hexadecanoyl-[acp] + Malonyl-[acyl-carrier protein] <=> 3-Oxostearoyl-[acp] + Acyl-carrier protein + CO2 (R07762, EC 2.3.1.179, 2.3.1.41). Catalysed by 3-oxoacyl-[acyl-carrier-protein] synthase I: PputW619_3498; 3-oxoacyl-[acyl-carrier-protein] synthase II: PputW619_1527.
  3-Oxostearoyl-[acp] <=> (3R)-3-Hydroxyoctadecanoyl-[acyl-carrier protein]. 3-Oxostearoyl-[acp] + NADPH + H+ <=> (3R)-3-Hydroxyoctadecanoyl-[acyl-carrier protein] + NADP+ (R07763, EC 1.1.1.100). Catalysed by 3-oxoacyl-[acyl-carrier protein] reductase: PputW619_1463, PputW619_1525, PputW619_1689, PputW619_4583.
  (3R)-3-Hydroxyoctadecanoyl-[acyl-carrier protein] <=> (2E)-Octadecenoyl-[acp]. (3R)-3-Hydroxyoctadecanoyl-[acyl-carrier protein] <=> (2E)-Octadecenoyl-[acp] + H2O (R07764, EC 2.3.1.-, 4.2.1.-). Catalysed by 3-hydroxyacyl-[acyl-carrier-protein] dehydratase: PputW619_4071.
  trans-Dec-2-enoyl-[acp] <=> cis-Dec-3-enoyl-[acp] (R07639, EC 5.3.3.14). Catalysed by 3-hydroxyacyl-[acyl-carrier protein] dehydratase / trans-2-decenoyl-[acyl-carrier protein] isomerase: PputW619_3497.
  Long-chain fatty acid => Long-chain acyl-CoA. ATP + Long-chain fatty acid + CoA <=> AMP + Diphosphate + Long-chain acyl-CoA (R00390, EC 6.2.1.3). Catalysed by long-chain-fatty-acid---CoA ligase: PputW619_3844, PputW619_3845, PputW619_4517.

Other genes on the map
  PputW619_1526: acyl carrier protein [K02078]
  PputW619_2686: hypothetical protein [K02078]

Compounds on the reference map, across all species
Acetyl-CoA; Malonyl-CoA; Palmitoyl-CoA; Acyl-[acyl-carrier protein]; Acyl-carrier protein; Hexadecanoic acid; Malonate; Long-chain fatty acid; 3-Oxoacyl-[acyl-carrier protein]; trans-2,3-Dehydroacyl-[acyl-carrier protein]; (9Z)-Octadecenoic acid; Oleoyl-[acyl-carrier protein]; Malonyl-[acyl-carrier protein]; (3R)-3-Hydroxyacyl-[acyl-carrier protein]; Octadecanoic acid; Decanoic acid; Dodecanoic acid; Long-chain acyl-CoA; Acetyl-[acyl-carrier protein]; Octadecanoyl-[acyl-carrier protein]; cis-Dec-3-enoyl-[acp]; But-2-enoyl-[acyl-carrier protein]; (3R)-3-Hydroxybutanoyl-[acyl-carrier protein]; (3R)-3-Hydroxydecanoyl-[acyl-carrier protein]; (3R)-3-Hydroxyoctanoyl-[acyl-carrier protein]; (3R)-3-Hydroxypalmitoyl-[acyl-carrier protein]; (3R)-3-Hydroxytetradecanoyl-[acyl-carrier protein]; Dodecanoyl-[acyl-carrier protein]; Acetoacetyl-[acp]; Butyryl-[acp]; 3-Oxohexanoyl-[acp]; (3R)-3-Hydroxyhexanoyl-[acyl-carrier protein]; trans-Hex-2-enoyl-[acp]; Hexanoyl-[acp]; 3-Oxooctanoyl-[acp]; trans-Oct-2-enoyl-[acp]; Octanoyl-[acp]; 3-Oxodecanoyl-[acp]; trans-Dec-2-enoyl-[acp]; Decanoyl-[acp]; 3-Oxododecanoyl-[acp]; (3R)-3-Hydroxydodecanoyl-[acyl-carrier protein]; trans-Dodec-2-enoyl-[acp]; 3-Oxotetradecanoyl-[acp]; trans-Tetradec-2-enoyl-[acp]; Tetradecanoyl-[acp]; 3-Oxohexadecanoyl-[acp]; trans-Hexadec-2-enoyl-[acp]; Hexadecanoyl-[acp]; Octanoic acid; Tetradecanoic acid; (9Z)-Hexadecenoic acid; 3-Oxostearoyl-[acp]; (3R)-3-Hydroxyoctadecanoyl-[acyl-carrier protein]; (2E)-Octadecenoyl-[acp]; Hexadecenoyl-[acyl-carrier protein]; Long-chain acyl-[acyl-carrier protein]; n-7 Unsaturated acyl-[acyl-carrier protein]

Modules complete in this genome
  beta-Oxidation, acyl-CoA synthesis (M00086)
  Fatty acid biosynthesis, initiation (M00082)
  Fatty acid biosynthesis, elongation (M00083)

Related pathways
  Citrate cycle (TCA cycle); Fatty acid degradation; Mycolic acid biosynthesis; beta-Alanine metabolism; Glycerolipid metabolism; Glycerophospholipid metabolism; Pyruvate metabolism; Lipoic acid metabolism
